# Cardiolipin Biosynthesis CL(i-13:0/i-22:0/i-22:0/i-18:0) (SMP0060478, PW061428)

Organism: Homo sapiens
Category: Disease

## Steps
1. NADH + Dihydroxyacetone phosphate + Hydrogen Ion => NAD + Glycerol 3-phosphate; enzyme: Glycerol-3-phosphate dehydrogenase [NAD(+)], cytoplasmic (GPD1)
2. Isotridecanoyl-CoA + Glycerol 3-phosphate => Coenzyme A + LPA(i-13:0/0:0); enzyme: Glycerol-3-phosphate acyltransferase 1, mitochondrial (GPAM)
3. LPA(i-13:0/0:0) + Isodocosanoyl-CoA => Coenzyme A + PA(i-13:0/i-22:0); enzyme: 1-acyl-sn-glycerol-3-phosphate acyltransferase epsilon (AGPAT5)
4. Cytidine triphosphate + PA(i-13:0/i-22:0) => CDP-DG(i-13:0/i-22:0) + Pyrophosphate; enzyme: Phosphatidate cytidylyltransferase 2 (CDS2); EC 2.7.7.41
5. CDP-DG(i-13:0/i-22:0) + Glycerol 3-phosphate => Cytidine monophosphate + PGP(i-13:0/i-22:0); enzyme: CDP-diacylglycerol--glycerol-3-phosphate 3-phosphatidyltransferase, mitochondrial (PGS1); EC 2.7.8.5
6. Water + PGP(i-13:0/i-22:0) => PG(i-13:0/i-22:0) + Phosphate; enzyme: Phosphatidylglycerophosphatase and protein-tyrosine phosphatase 1 (PTPMT1)
7. CDP-DG(i-22:0/i-18:0) + PG(i-13:0/i-22:0) => Cytidine monophosphate + CL(i-13:0/i-22:0/i-22:0/i-18:0); enzyme: Cardiolipin synthase (CRLS1)

## Linked pathways
Glycolysis via Dihydroxyacetone phosphate

## Proteins
Phosphatidate cytidylyltransferase 2 (CDS2, O95674); Cardiolipin synthase (CRLS1, Q9UJA2); CDP-diacylglycerol--glycerol-3-phosphate 3-phosphatidyltransferase, mitochondrial (PGS1, Q32NB8); Glycerol-3-phosphate acyltransferase 1, mitochondrial (GPAM, Q9HCL2); Glycerol-3-phosphate dehydrogenase [NAD(+)], cytoplasmic (GPD1, P21695); Phosphatidylglycerophosphatase and protein-tyrosine phosphatase 1 (PTPMT1, Q8WUK0); 1-acyl-sn-glycerol-3-phosphate acyltransferase epsilon (AGPAT5, Q9NUQ2)

## Metabolites
CDP-DG(i-13:0/i-22:0); CDP-DG(i-22:0/i-18:0); CL(i-13:0/i-22:0/i-22:0/i-18:0); Coenzyme A; Cytidine monophosphate; Cytidine triphosphate; Dihydroxyacetone phosphate; Glycerol 3-phosphate; Hydrogen Ion; Isodocosanoyl-CoA; Isotridecanoyl-CoA; LPA(i-13:0/0:0); NAD; NADH; PA(i-13:0/i-22:0); PG(i-13:0/i-22:0); PGP(i-13:0/i-22:0); Phosphate; Pyrophosphate; Water

## Summary
Cardiolipin (CL) is an important component of the inner mitochondrial membrane where it constitutes about 20% of the total lipid composition. It is essential for the optimal function of numerous enzymes that are involved in mitochondrial energy metabolism. (Wikipedia) Cardiolipin biosynthesis occurs mainly in the mitochondria, but there also exists an alternative synthesis route for CDP-diacylglycerol that takes place in the endoplasmic reticulum. This second route may supplement this pathway. All membrane-localized enzymes are coloured dark green in the image. First, dihydroxyacetone phosphate (or glycerone phosphate) from glycolysis is used by the cytosolic enzyme glycerol-3-phosphate dehydrogenase [NAD(+)] to synthesize sn-glycerol 3-phosphate. Second, the mitochondrial outer membrane enzyme glycerol-3-phosphate acyltransferase esterifies an acyl-group to the sn-1 position of sn-glycerol 3-phosphate to form 1-acyl-sn-glycerol 3-phosphate (lysophosphatidic acid or LPA). Third, the enzyme 1-acyl-sn-glycerol-3-phosphate acyltransferase converts LPA into phosphatidic acid (PA or 1,2-diacyl-sn-glycerol 3-phosphate) by esterifying an acyl-group to the sn-2 position of the glycerol backbone. PA is then transferred to the inner mitochondrial membrane to continue cardiolipin synthesis. Fourth, magnesium-dependent phosphatidate cytidylyltransferase catalyzes the conversion of PA into CDP-diacylglycerol. Fifth, CDP-diacylglycerol--glycerol-3-phosphate 3-phosphatidyltransferase synthesizes phosphatidylglycerophosphate (PGP). Sixth, phosphatidylglycerophosphatase and protein-tyrosine phosphatase dephosphorylates PGP to form phosphatidylglycerol (PG). Last, cardiolipin synthase catalyzes the synthesis of cardiolipin by transferring a phosphatidyl group from a second CDP-diacylglycerol to PG. It requires a divalent metal cation cofactor. Newly synthesized cardiolipins undergo remodeling, a process carried out by the enzyme tafazzin. A mutated tafazzin gene disrupts this post-synthetic remodeling and causes Barth syndrome (BTHS), an X-linked human disease (PMID: 16973164). BTHS patients seem to lack acyl specificity and consequently, many potential cardiolipin species can exist (PMID: 16226238).

## References
PMID 16678169, PMID 21173190, PMID 22409430, PMID 18238778, PMID 16460752, PMID 24549054, PMID 7772607, PMID 14702039, PMID 17974005